Tropane, piperidine and pyridine alkaloid biosynthesis in Vibrio fischeri (strain MJ11)
Subsystem of Path2Models BMID000000140554, a genome-scale metabolic model of Vibrio fischeri (strain MJ11). It holds 3 reactions and 4 genes.
The model assigns no subsystems; reactions are grouped by the KEGG pathway of their KEGG reaction, so a group may be only a fragment of its pathway. Arrows are two-way because the pipeline did not curate directions.

reaction | equation | compartment | EC | gene rule | PMID
MNXR3346_i: L-lysine carboxy-lyase (cadaverine-forming) | H(+) + L-lysinium(1+) <-> CO(2) + cadaverine | intracellular | 4.1.1.18 | VFMJ11_2162 | -
MNXR32168_i: L-Phenylalanine:2-oxoglutarate aminotransferase | 2-oxoglutarate + L-phenylalanine <-> keto-phenylpyruvate + L-glutamate | intracellular | 2.6.1.1, 2.6.1.24, 2.6.1.42, 2.6.1.5, 2.6.1.57, 2.6.1.58, 2.6.1.60, 2.6.1.7, 2.6.1.9 | VFMJ11_1581 or VFMJ11_1097 or VFMJ11_A0319 | -
MNXR8072_i: L-phenylalanine:pyruvate aminotransferase | pyruvate + L-phenylalanine <-> keto-phenylpyruvate + L-alanine zwitterion | intracellular | 2.6.1.58 | VFMJ11_1097 or VFMJ11_1581 or VFMJ11_A0319 | -